SRR9219813.asm1 (Gibbons-Lab/2021_microbiome_course_data): Valine, leucine, and isoleucine metabolism
Organism: an organism or community that the file does not name
16 reactions and 7 genes.
The model file names no subsystems; reactions are grouped by the subsystem or pathway that their identifiers have in BiGG, VMH, KEGG or MetaCyc, so a group may be only a fragment of its pathway.

- (S)-3-Hydroxyisobutyryl-CoA + H2O => 3-Hydroxy-2-methylpropanoate + Coenzyme A + H+ in the cytosol. 3-hydroxyisobutyryl-CoA hydrolase (EC 3.1.2.4), no gene assigned.
- 2 Isobutyryl-CoA + O2 => 2 2-Methylprop-2-enoyl-CoA + 2 H2O in the cytosol. Acyl CoA dehydrogenase  isobutyryl CoA (EC 1.3.99.2), no gene assigned.
- (R)-2,3-Dihydroxy-3-methylpentanoate => (S)-3-Methyl-2-oxopentanoate + H2O in the cytosol. Dihydroxy-acid dehydratase (2,3-dihydroxy-3-methylpentanoate) (EC 4.2.1.9), no gene assigned.
- 2-Oxoglutarate + L-Isoleucine <=> (S)-3-Methyl-2-oxopentanoate + L-Glutamate in the cytosol. Isoleucine transaminase (EC 2.6.1.42), encoded by k141_51_27.
- 2-Oxoglutarate + L-Leucine <=> 4-Methyl-2-oxopentanoate + L-Glutamate in the cytosol. Leucine transaminase (EC 2.6.1.42, 2.6.1.6, 2.6.1.67), encoded by k141_51_27.
- 2-Oxoglutarate + L-Valine <=> 3-Methyl-2-oxobutanoate + L-Glutamate in the cytosol. Valine transaminase (EC 2.6.1.42, 2.6.1.6), encoded by k141_51_27 or k141_61_4.
- 3-Methyl-2-oxobutanoate + L-Alanine <=> Pyruvate + L-Valine in the cytosol. Valine-pyruvate aminotransferase (EC 2.6.1.66), encoded by k141_62_20.
- 2-Oxobutanoate + H+ + Pyruvate => (S)-2-Aceto-2-hydroxybutanoate + CO2 in the cytosol. 2-aceto-2-hydroxybutanoate synthase (EC 2.2.1.6), encoded by k141_1_192 or k141_21_38.
- H+ + 2 Pyruvate => (S)-2-Acetolactate + CO2 in the cytosol. Acetolactate synthase (EC 2.2.1.6), encoded by k141_1_192 or k141_21_38.
- 3-Methyl-2-oxobutanoate + Acetyl-CoA + H2O => 3-Carboxy-3-hydroxy-4-methylpentanoate + Coenzyme A + H+ in the cytosol. 2-isopropylmalate synthase (EC 2.3.3.13), no gene assigned.
- 2-Isopropylmaleate + H2O <=> 3-Carboxy-3-hydroxy-4-methylpentanoate in the cytosol. 2-isopropylmalate hydratase (EC 4.2.1.33), no gene assigned.
- 2 methylbutyraldehyde + Nicotinamide adenine dinucleotide - reduced <=> H+ + Isobutanol + Nicotinamide adenine dinucleotide in the cytosol. IBHH, encoded by k141_10_55.
- 2-Methyl-3-oxopropanoate + Coenzyme A + Nicotinamide adenine dinucleotide => CO2 + Nicotinamide adenine dinucleotide - reduced + Propanoyl-CoA in the cytosol. Methylmalonate semialdehyde dehydrogenase (EC 1.2.1.27), no gene assigned.
- L-Threonine => 2-Oxobutanoate + Ammonium in the cytosol. L-threonine deaminase (EC 4.3.1.19), encoded by k141_1_192 or k141_85_9.
- (R)-2,3-Dihydroxy-3-methylbutanoate => 3-Methyl-2-oxobutanoate + H2O in the cytosol. Dihydroxy-acid dehydratase (2,3-dihydroxy-3-methylbutanoate) (EC 4.2.1.9), no gene assigned.
- 3-Carboxy-2-hydroxy-4-methylpentanoate <=> 2-Isopropylmaleate + H2O in the cytosol. 3-isopropylmalate dehydratase (EC 4.2.1.33), no gene assigned.

Genes: k141_1_192, k141_21_38, k141_10_55, k141_51_27, k141_85_9, k141_61_4, k141_62_20